One subsystem of Lactobacillus_delbrueckii_subsp__bulgaricus_ATCC_11842_SEED_model (Waschina/gapseqEval), a genome-scale metabolic model of Lactobacillus delbrueckii: 15 reactions and 15 genes.
The model file names no subsystems; reactions are grouped by the subsystem or pathway that their identifiers have in BiGG, VMH, KEGG or MetaCyc, so a group may be only a fragment of its pathway.

- Acetyl-CoA + L-Serine => CoA + O-Acetyl-L-serine in the cytosol_0. acetyl CoA L serine O acetyltransferase (EC 2.3.1.30), encoded by fig|390333.7.peg.1187 or fig|390333.7.peg.1186.
- H2S + O-Acetyl-L-serine => Acetate + L-Cysteine in the cytosol_0. O3 acetyl L serine hydrogen sulfide 2 amino 2 carboxyethyltransferase (EC 2.5.1.47, 2.5.1.65), encoded by fig|390333.7.peg.1310.
- L-Cysteine + O-Acetyl-L-homoserine <=> Acetate + H+ + Cystathionine in the cytosol_0. O-Acetyl-L-homoserine succinate-lyase (adding cysteine) (EC 2.5.1.48), encoded by fig|390333.7.peg.1286.
- H2O + L-Cysteine => NH3 + Pyruvate + H+ + H2S in the cytosol_0. L Cysteine hydrogen sulfide lyase deaminating pyruvate forming (EC 4.1.99.1, 4.4.1.1, 4.4.1.28), encoded by fig|390333.7.peg.1185.
- H2S + O-Succinyl-L-homoserine => Succinate + Homocysteine in the cytosol_0. O4 succinyl L homoserine hydrogen sulfide S 3 amino 3 carboxypropyltransferase (EC 2.5.1.-, 2.5.1.48), encoded by fig|390333.7.peg.338 or fig|390333.7.peg.339.
- S-Adenosyl-L-methionine + Homocysteine <=> S-Adenosyl-homocysteine + L-Methionine + H+ in the cytosol_0. S-Adenosyl-L-methionine:L-homocysteine S-methyltransferase (EC 2.1.1.10), encoded by fig|390333.7.peg.278.
- H2O + S-Adenosyl-homocysteine <=> Adenine + S-Ribosylhomocysteine in the cytosol_0. S-Adenosyl-L-homocysteine homocysteinylribohydrolase (EC 3.2.2.9), encoded by fig|390333.7.peg.699 and fig|390333.7.peg.699.
- H2O + 5-Methylthioadenosine <=> Adenine + 5-Methylthio-D-ribose in the cytosol_0. Methylthioadenosine methylthioribohydrolase (EC 3.2.2.16, 3.2.2.9), encoded by fig|390333.7.peg.699 and fig|390333.7.peg.699.
- H2O + ATP + L-Methionine => Phosphate + PPi + S-Adenosyl-L-methionine + H+ in the cytosol_0. ATP L methionine S adenosyltransferase (EC 2.5.1.6), encoded by fig|390333.7.peg.1418.
- L-Methionine + Tetrahydrofolate => 5-Methyltetrahydrofolate + Homocysteine in the cytosol_0. 5-Methyltetrahydrofolate:L-homocysteine S-methyltransferase (EC 2.1.1.13), encoded by unknown gene.
- H2S + O-Acetyl-L-homoserine => Acetate + Homocysteine in the cytosol_0. O acetyl L homoserine hydrogen sulfide S 3 amino 3 carboxypropyltransferase (EC 2.5.1.49, 4.2.99.10), encoded by fig|390333.7.peg.339 or fig|390333.7.peg.338.
- H2S2O3 + O-Acetyl-L-homoserine + trdrd => Acetate + H+ + Sulfite + Homocysteine + trdox in the cytosol_0. O acetyl L homoserine acetate lyase L homocysteine forming, encoded by fig|390333.7.peg.338 or fig|390333.7.peg.339.
- NAD + 3-Mercaptolactate <=> NADH + H+ + Mercaptopyruvate in the cytosol_0. 3-Mercaptolactate:NAD+ oxidoreductase (EC 1.1.1.27), encoded by fig|390333.7.peg.103 or fig|390333.7.peg.80.
- Succinyl-CoA + L-Homoserine => CoA + O-Succinyl-L-homoserine in the cytosol_0. Succinyl-CoA:L-homoserine O-succinyltransferase (EC 2.3.1.46), encoded by fig|390333.7.peg.1309 or fig|390333.7.peg.92 or fig|390333.7.peg.1051.
- H2O + O-Succinyl-L-homoserine => NH3 + Succinate + H+ + 2-Oxobutyrate in the cytosol_0. O Succinyl L homoserine succinate lyase deaminating 2 oxobutanoate forming (EC 2.5.1.48, 4.3.1.-), encoded by fig|390333.7.peg.1286.

Genes: fig|390333.7.peg.1187, fig|390333.7.peg.1186, fig|390333.7.peg.699, fig|390333.7.peg.278, fig|390333.7.peg.1310, fig|390333.7.peg.338, fig|390333.7.peg.339, fig|390333.7.peg.1185, fig|390333.7.peg.1418, fig|390333.7.peg.1286, fig|390333.7.peg.103, fig|390333.7.peg.80, fig|390333.7.peg.1309, fig|390333.7.peg.92, fig|390333.7.peg.1051

Subsystem: Cysteine and methionine metabolism